One subsystem of AGORA2 Pseudomonas stutzeri SLG510A3 8, a genome-scale metabolic model of Pseudomonas stutzeri SLG510A3 8, version 2.01: 3 reactions and 10 genes.
Reactions are grouped by the subsystem they have in other AGORA2 strains.

1. Superoxide Dismutase, EC 1.15.1.1
   2 proton + 2 superoxide → Hydrogen peroxide + O2  (cytoplasm)
   Genes: Pseudomonas_stutzeri_SLG510A3_8__.RAST.CDS.3366 or Pseudomonas_stutzeri_SLG510A3_8__.RAST.CDS.1589

2. hydrogen peroxide reductase (thioredoxin), EC 1.11.1.7
   Hydrogen peroxide + Reduced thioredoxin → 2 Water + Oxidized thioredoxin  (cytoplasm)
   Genes: Pseudomonas_stutzeri_SLG510A3_8__.RAST.CDS.2733 or Pseudomonas_stutzeri_SLG510A3_8__.RAST.CDS.605 or Pseudomonas_stutzeri_SLG510A3_8__.RAST.CDS.650

3. Hydrogen-Peroxide:Hydrogen-Peroxide Oxidoreductase Ec:1.11.1.6
   2 Hydrogen peroxide → 2 Water + O2  (cytoplasm)
   Genes: Pseudomonas_stutzeri_SLG510A3_8__.RAST.CDS.2790 or Pseudomonas_stutzeri_SLG510A3_8__.RAST.CDS.746 or Pseudomonas_stutzeri_SLG510A3_8__.RAST.CDS.96 or Pseudomonas_stutzeri_SLG510A3_8__.RAST.CDS.41 or Pseudomonas_stutzeri_SLG510A3_8__.RAST.CDS.3693

Genes: Pseudomonas_stutzeri_SLG510A3_8__.RAST.CDS.3366, Pseudomonas_stutzeri_SLG510A3_8__.RAST.CDS.1589, Pseudomonas_stutzeri_SLG510A3_8__.RAST.CDS.2733, Pseudomonas_stutzeri_SLG510A3_8__.RAST.CDS.605, Pseudomonas_stutzeri_SLG510A3_8__.RAST.CDS.650, Pseudomonas_stutzeri_SLG510A3_8__.RAST.CDS.2790, Pseudomonas_stutzeri_SLG510A3_8__.RAST.CDS.746, Pseudomonas_stutzeri_SLG510A3_8__.RAST.CDS.96, Pseudomonas_stutzeri_SLG510A3_8__.RAST.CDS.41, Pseudomonas_stutzeri_SLG510A3_8__.RAST.CDS.3693

Subsystem: ROS detoxification